Setaria_italica_SEED_model (dengxiao01/model_contorl), a genome-scale metabolic model of Setaria italica: subsystems with one or two reactions
The model file names no subsystems; reactions are grouped by the subsystem or pathway that their identifiers have in BiGG, VMH, KEGG or MetaCyc, so a group may be only a fragment of its pathway.

pyruvate fermentation to ethanol II
1. pyruvate carboxy lyase acetaldehyde forming, EC 4.1.1.1
   Pyruvate + H+ → CO2 + Acetaldehyde  (cytosol_0)
   Genes: Si000757m or Si032793m or Si034754m or Si021510m

Fatty Acid Degradation
1. Acetyl-CoA:acetyl-CoA C-acetyltransferase, EC 2.3.1.9
   2 Acetyl-CoA ⇌ CoA + Acetoacetyl-CoA  (cytosol_0)
   Genes: Si017147m or Si035587m or Si003974m or Si001588m or Si010265m
2. Acetyl-CoA:acetyl-CoA C-acetyltransferase, EC 2.3.1.9
   2 Acetyl-CoA ⇌ CoA + Acetoacetyl-CoA  (peroxisome_0)
   Genes: Si017147m or Si035587m or Si003974m or Si001588m or Si010265m

superpathway of chorismate metabolism
1. GTP 7,8-8,9-dihydrolase, EC 3.5.4.16
   H2O + GTP → Formate + H+ + 7,8-Dihydroneopterin 3'-triphosphate  (cytosol_0)
   Genes: unknown gene

S-methyl-L-methionine cycle
1. S-Adenosyl-L-methionine:L-methionine S-methyltransferase, EC 2.1.1.12
   S-Adenosyl-L-methionine + L-Methionine ⇌ S-Adenosyl-homocysteine + S-Methyl-L-methionine  (cytosol_0)
   Genes: Si021042m

Glycerophospholipid metabolism
1. sn-Glycerol-3-phosphate:NAD+ 2-oxidoreductase, EC 1.1.1.8, 1.1.1.94
   NAD + Glycerol-3-phosphate ⇌ NADH + H+ + Glycerone-phosphate  (cytosol_0)
   Genes: Si001390m or Si001343m or Si029916m or Si021974m or Si001951m
2. sn-Glycerol-3-phosphate:NAD+ 2-oxidoreductase, EC 1.1.1.8, 1.1.1.94
   NAD + Glycerol-3-phosphate ⇌ NADH + H+ + Glycerone-phosphate  (stroma_0)
   Genes: Si001390m or Si001343m or Si029916m or Si021974m or Si001951m

Fatty acid elongation
1. Palmitoyl-CoA hydrolase, EC 3.1.2.2, 3.1.2.22
   H2O + Palmitoyl-CoA → CoA + H+ + Palmitate  (peroxisome_0)
   Genes: Si010192m

Amino sugar and nucleotide sugar metabolism
1. UDP D glucuronate carboxy lyase UDP D apiose forming, EC 4.1.1.-
   H+ + UDPglucuronate → CO2 + UDP-apiose  (cytosol_0)
   Genes: Si001773m
2. UTP:1-Phospho-alpha-D-galacturonate uridylyltransferase, EC 2.7.7.-
   PPi + UDPgalacturonate ⇌ UTP + D-Galacturonate 1-phosphate  (cytosol_0)
   Genes: Si012193m or Si010650m or Si005943m

N-glucosylnicotinate metabolism
1. UDPglucose:nicotinate N-glucosyltransferase, EC 2.4.1.196
   UDP-glucose + H+ + Niacin ⇌ UDP + N-Glucosylnicotinate  (cytosol_0)
   Genes: unknown gene

Synthesis and degradation of ketone bodies
1. acetyl CoA acetoacetyl CoA C acetyltransferase thioester hydrolysing carboxymethyl forming, EC 2.3.3.10, 4.1.3.5
   H2O + Acetyl-CoA + Acetoacetyl-CoA → CoA + H+ + HMG-CoA  (cytosol_0)
   Genes: Si029736m or Si035565m or Si015389m

Tyrosine metabolism
1. 3 4 Dihydroxy L phenylalanine oxygen 4 5 oxidoreductase recyclizing, EC 1.13.11.-, 1.13.11.29
   O2 + L-Dopa → H+ + 4-(L-Alanin-3-yl)-2-hydroxy-cis,cis-muconate 6-semialdehyde  (cytosol_0)
   Genes: Si002287m or Si014265m

L-lysine biosynthesis I
1. L Aspartate 4 semialdehyde hydro lyase adding pyruvate and cyclizing d0, EC 4.2.1.52
   Pyruvate + L-Aspartate4-semialdehyde → 2 H2O + H+ + Dihydrodipicolinate  (stroma_0)
   Genes: Si006647m or Si010357m or Si006934m

beta-Alanine metabolism
1. Pantoate beta alanine ligase AMP forming, EC 6.3.2.1
   ATP + beta-Alanine + Pantoate → PPi + AMP + 2 H+ + PAN  (cytosol_0)
   Genes: Si036720m

ATP biosynthesis
1. F1 ATPase j0, EC 3.6.3.14, 7.1.2.2
   ADP [mitochondria_0] + Phosphate [mitochondria_0] + 4 H+ [mitochondria_IMMem_0] → H2O [mitochondria_0] + ATP [mitochondria_0] + 3 H+ [mitochondria_0]
   Genes: Si020734m or Si000682m or Si000895m or Si021656m or Si031139m or Si003517m or Si036593m

superpathway of histidine, purine, and pyrimidine biosynthesis
1. S dihydroorotate quinone oxidoreductase m0, EC 1.3.3.1, 1.3.5.2
   S-Dihydroorotate + Ubiquinone-8 → Orotate + Ubiquinol-8  (mitochondria_0)
   Genes: Si024874m

sporopollenin precursors biosynthesis
1. lauroyl CoA hydrolase x0, EC 3.1.2.2
   H2O + Lauroyl-CoA → CoA + H+ + ddca  (peroxisome_0)
   Genes: Si010192m

Biosynthesis of unsaturated fatty acids
1. Stearoyl CoA hydrolase x0, EC 3.1.2.2
   H2O + strcoa → CoA + H+ + ocdca  (peroxisome_0)
   Genes: Si010192m

glycerol-3-phosphate to cytochrome bo oxidase electron transfer
1. sn glycerol 3 phosphate ubiquinone 8 oxidoreductase m0, EC 1.1.5.3, 1.1.99.5
   Glycerol-3-phosphate + Ubiquinone-8 → Glycerone-phosphate + Ubiquinol-8  (mitochondria_0)
   Genes: Si009607m

L-methionine salvage from L-homocysteine
1. S methylmethionine homocysteine transmethylase, EC 2.1.1.10
   Homocysteine + S-Methyl-L-methionine → 2 L-Methionine + H+  (cytosol_0)
   Genes: Si022412m or Si036632m

aerobic respiration I (cytochrome c)
1. fumarate reductase complex ie FRD involved in anaerobic respiration repressed in aerobic respiration m0, EC 1.3.5.1, 1.3.99.1
   Succinate + Ubiquinone-8 → Fumarate + Ubiquinol-8  (mitochondria_0)
   Genes: Si034721m or Si015821m or Si032812m

Galactose metabolism
1. ATP:D-galactose 1-phosphotransferase, EC 2.7.1.6
   ATP + alpha-D-Galactose → ADP + H+ + D-Galactose 1-phosphate  (mitochondria_0)
   Genes: Si001164m or Si001129m or Si001323m or Si021993m or Si021809m
2. Galactowaldenase, EC 5.1.3.2
   UDP-galactose → UDP-glucose  (cytosol_0)
   Genes: Si031983m or Si022477m or Si013967m or Si030247m

Ascorbate and aldarate metabolism
1. myo Inositol oxygen oxidoreductase, EC 1.13.99.1
   O2 + L-Inositol → H2O + H+ + beta-D-Glucuronic acid  (cytosol_0)
   Genes: Si006965m
2. myo Inositol oxygen oxidoreductase n0, EC 1.13.99.1
   O2 + L-Inositol → H2O + H+ + beta-D-Glucuronic acid  (nucleus_0)
   Genes: Si006965m

Fructose and mannose metabolism
1. diphosphate beta D fructose 6 phosphate 1 phosphotransferase, EC 2.7.1.90
   PPi + 6-O-phosphonato-beta-D-fructofuranose ⇌ Phosphate + H+ + 1,6-di-O-phosphonato-beta-D-fructofuranose  (cytosol_0)
   Genes: Si019841m or Si013428m or Si006156m or Si029223m or Si016669m or Si006294m
2. diphosphate beta D fructose 6 phosphate 1 phosphotransferase d0, EC 2.7.1.90
   PPi + 6-O-phosphonato-beta-D-fructofuranose ⇌ Phosphate + H+ + 1,6-di-O-phosphonato-beta-D-fructofuranose  (stroma_0)
   Genes: Si019841m or Si013428m or Si006156m or Si029223m or Si016669m or Si006294m

biotin biosynthesis I
1. biotin synthase, EC 2.8.1.6
   2 S-Adenosyl-L-methionine + L-Cysteine + Dethiobiotin → L-Alanine + 2 L-Methionine + BIOT + 2 5'-Deoxyadenosine  (cytosol_0)
   Genes: Si006411m
2. biotin synthase m0, EC 2.8.1.6
   2 S-Adenosyl-L-methionine + L-Cysteine + Dethiobiotin → L-Alanine + 2 L-Methionine + BIOT + 2 5'-Deoxyadenosine  (mitochondria_0)
   Genes: Si016996m or Si026262m or Si031622m or Si030137m or Si000852m or Si006411m

superpathway of cytosolic glycolysis (plants), pyruvate dehydrogenase and TCA cycle
1. 2-Oxoglutarate dehydrogenase complex, EC 1.2.1.M9, 1.2.4.2, 1.8.1.4
   NAD + CoA + 2-Oxoglutarate ⇌ NADH + CO2 + Succinyl-CoA  (mitochondria_0)
   Genes: Si001653m or Si009915m or Si010101m or Si017215m or Si028803m or Si009245m

superpathway of purine nucleotides de novo biosynthesis II
1. ADPREDUCT-RXN, EC 1.17.4.1
   ADP + 2 H+ + Red-Thioredoxin → H2O + dADP + Ox-Thioredoxin  (cytosol_0)
   Genes: Si001282m or Si019295m or Si005873m or Si008666m or Si010934m
2. GDPREDUCT-RXN, EC 1.17.4.1
   GDP + 2 H+ + Red-Thioredoxin → H2O + dGDP + Ox-Thioredoxin  (cytosol_0)
   Genes: Si001282m or Si019295m or Si005873m or Si008666m or Si010934m

pyrimidine deoxyribonucleotides de novo biosynthesis III
1. CDPREDUCT-RXN, EC 1.17.4.1
   2 H+ + CDP + Red-Thioredoxin → H2O + dCDP + Ox-Thioredoxin  (cytosol_0)
   Genes: Si001282m or Si019295m or Si005873m or Si008666m or Si010934m
2. UDPREDUCT-RXN, EC 1.17.4.1
   UDP + 2 H+ + Red-Thioredoxin → H2O + dUDP + Ox-Thioredoxin  (cytosol_0)
   Genes: Si001282m or Si019295m or Si005873m or Si008666m or Si010934m

L-methionine biosynthesis II (plants)
1. CYSPH-RXN, EC 2.5.1.-
   L-Cysteine + O-Phospho-L-homoserine ⇌ Phosphate + (2R)-2-azaniumyl-4-{[(2R)-2-azaniumyl-2-carboxylatoethyl]sulfanyl}butanoate  (cytosol_0)
   Genes: Si035253m
2. CYSPH-RXN, EC 2.5.1.-
   L-Cysteine + O-Phospho-L-homoserine ⇌ Phosphate + (2R)-2-azaniumyl-4-{[(2R)-2-azaniumyl-2-carboxylatoethyl]sulfanyl}butanoate  (stroma_0)
   Genes: Si035253m

nitrate reduction II (assimilatory)
1. ferredoxin nitrite reductase d0, EC 1.7.7.1
   8 H+ + Nitrite + 6 Reduced-ferredoxins → 2 H2O + NH3 + 6 Oxidized-ferredoxins  (stroma_0)
   Genes: Si016715m

superpathway of ammonia assimilation (plants)
1. ferredoxin dependent glutamate synthase d0, EC 1.4.7.1
   2 L-Glutamate + 2 Oxidized-ferredoxins ⇌ 2-Oxoglutarate + L-Glutamine + 2 H+ + 2 Reduced-ferredoxins  (stroma_0)
   Genes: Si028677m
2. ferredoxin dependent glutamate synthase m0, EC 1.4.7.1
   2 L-Glutamate + 2 Oxidized-ferredoxins ⇌ 2-Oxoglutarate + L-Glutamine + 2 H+ + 2 Reduced-ferredoxins  (mitochondria_0)
   Genes: Si028677m

mannitol degradation II
1. mannokinase_m0, EC 2.7.1.7
   ATP + MANNOSE → ADP + H+ + D-mannose-6-phosphate  (mitochondria_0)
   Genes: Si001164m or Si001129m or Si001323m or Si021993m or Si021809m

mixed acid fermentation
1. phosphate oxaloacetate carboxy lyase phosphorylating, EC 4.1.1.31
   Phosphate + Oxaloacetate ⇌ Phosphoenolpyruvate + H2CO3  (cytosol_0)
   Genes: Si016228m or Si028826m or Si004557m or Si000184m or Si000160m or Si005789m

pyridoxal 5'-phosphate biosynthesis II
1. pyridoxal 5 phosphate synthase glutamine hydrolyzing, EC 4.3.3.6
   L-Glutamine + ribose-5-phosphate + Glyceraldehyde3-phosphate → 3 H2O + Phosphate + Pyridoxal phosphate + L-Glutamate + H+  (cytosol_0)
   Genes: Si018062m or Si027491m or Si020701m
2. pyridoxal 5 phosphate synthase glutamine hydrolyzing n0, EC 4.3.3.6
   L-Glutamine + ribose-5-phosphate + Glyceraldehyde3-phosphate → 3 H2O + Phosphate + Pyridoxal phosphate + L-Glutamate + H+  (nucleus_0)
   Genes: Si018062m or Si027491m or Si020701m

plastoquinol-9 biosynthesis I
1. RXN-2762, EC 2.1.1.-
   S-Adenosyl-L-methionine + 2-Methyl-6-solanyl-1,4-benzoquinol → S-Adenosyl-homocysteine + H+ + Plastoquinol-9  (stroma_0)
   Genes: Si022533m

UDP-beta-L-arabinose biosynthesis II (from beta-L-arabinose)
1. RXN-7401, EC 2.7.7.37
   UTP + beta-L-Arabinose 1-phosphate ⇌ PPi + UDP-L-ARABINOSE  (cytosol_0)
   Genes: Si012193m or Si010650m or Si005943m

phylloquinol biosynthesis
1. RXN-7568, EC 2.5.1.-
   2 H+ + 1-4-Dihydroxy-2-naphthoate + Phytyl diphosphate → CO2 + PPi + 2-[(2E,7R,11R)-3,7,11,15-tetramethylhexadec-2-en-1-yl]naphthalene-1,4-diol  (stroma_0)
   Genes: unknown gene
2. RXN-7569, EC 2.1.1.329
   S-Adenosyl-L-methionine + 2-[(2E,7R,11R)-3,7,11,15-tetramethylhexadec-2-en-1-yl]naphthalene-1,4-diol → S-Adenosyl-homocysteine + 3 H+ + Phytonadiol  (stroma_0)
   Genes: unknown gene

luteolin biosynthesis
1. RXN-7652, EC 1.14.13.21
   NADPH + O2 + H+ + 4',5,7-trihydroxyflavan-4-one → H2O + NADP + Eriodictyol  (cytosol_0)
   Genes: Si035224m

pyridine nucleotide cycling (plants)
1. RXN-8442, EC 2.4.2.-
   H+ + Niacin + D-ribulose 1-phosphate ⇌ Phosphate + Nicotinate D-ribonucleoside  (cytosol_0)
   Genes: Si034980m or Si009713m

cutin biosynthesis
1. RXN-9802, EC 1.1.1.-
   NADP + 16-Hydroxypalmitate ⇌ NADPH + H+ + 16-Oxo-palmitate  (cytosol_0)
   Genes: Si029318m or Si013472m
2. RXN-9803, EC 1.2.1.-
   H2O + NADP + 16-Oxo-palmitate ⇌ NADPH + 2 H+ + 1,16-hexadecanedioate  (cytosol_0)
   Genes: unknown gene

methylerythritol phosphate pathway II
1. E 4 hydroxy 3 methylbut 2 enyl diphosphate synthase d0, EC 1.17.7.1
   2 H+ + 2-C-methyl-D-erythritol2-4-cyclodiphosphate + 2 Reduced-ferredoxins → H2O + 1-Hydroxy-2-methyl-2-butenyl 4-diphosphate + 2 Oxidized-ferredoxins  (stroma_0)
   Genes: Si016429m

thiazole biosynthesis III (eukaryotes)
1. RXNQT-4300
   NAD + Glycine + L-Cysteine → 3 H2O + L-Alanine + Nicotinamide + 2-carboxylate-4-methyl-5-beta-(ethyl adenosine 5-diphosphate) thiazole  (stroma_0)
   Genes: Si030346m or Si006473m or Si030346m or Si006473m
2. RXNQT-4301
   H2O + 2-carboxylate-4-methyl-5-beta-(ethyl adenosine 5-diphosphate) thiazole → CO2 + AMP + H+ + 4-Methyl-5--2-phosphoethyl-thiazole  (stroma_0)
   Genes: Si030346m or Si006473m or Si030346m or Si006473m

assimilatory sulfate reduction II
1. SULFITE-REDUCTASE-FERREDOXIN-RXN, EC 1.8.7.1
   3 H2O + H2S + 6 Oxidized-ferredoxins ⇌ 6 H+ + Sulfite + 6 Reduced-ferredoxins  (cytosol_0)
   Genes: Si021118m
2. SULFITE-REDUCTASE-FERREDOXIN-RXN, EC 1.8.7.1
   3 H2O + H2S + 6 Oxidized-ferredoxins ⇌ 6 H+ + Sulfite + 6 Reduced-ferredoxins  (stroma_0)
   Genes: Si021118m

ribose phosphorylation
1. deoxyribokinase, EC 2.7.1.15
   ATP + beta-D-Ribofuranose → ADP + H+ + ribose-5-phosphate  (cytosol_0)
   Genes: Si001978m
2. deoxyribokinase_d0, EC 2.7.1.15
   ATP + beta-D-Ribofuranose → ADP + H+ + ribose-5-phosphate  (stroma_0)
   Genes: Si001978m

sucrose degradation II (sucrose synthase)
1. sucrose UDP glucosyltransferase, EC 2.4.1.13
   UDP-glucose + FRUCTOSE ⇌ UDP + Sucrose  (cytosol_0)
   Genes: Si005845m or Si034282m or Si020148m or Si034293m or Si005859m
2. sucrose UDP glucosyltransferase d0, EC 2.4.1.13
   UDP-glucose + FRUCTOSE ⇌ UDP + Sucrose  (stroma_0)
   Genes: Si005845m or Si034282m or Si020148m or Si034293m or Si005859m

5'-deoxyadenosine degradation I
1. 5 deoxyadenosine phosphorylase
   Phosphate + H+ + 5'-Deoxyadenosine ⇌ Adenine + 5-Deoxyribose-1-phosphate  (cytosol_0)
   Genes: unknown gene